Aminobenzoate degradation in Gardnerella vaginalis
Subsystem of 2702.507 (emmamglass/bacterialvaginosis_interactions), a genome-scale metabolic model of Gardnerella vaginalis. It holds 3 reactions and 3 genes.
The model file names no subsystems; reactions are grouped by the subsystem or pathway that their identifiers have in BiGG, VMH, KEGG or MetaCyc, so a group may be only a fragment of its pathway.
Gene identifiers with a prefix, such as lagg:B0E33_10030, appear to be sequence matches in KEGG and can belong to other species.

1. nitrosobenzene:NADP+ oxidoreductase (rxn31962_c), EC 1.7.1.-
   Nitrobenzol + NADPH + H+ ⇌ Nitrosobenzene + H2O + NADP  (cytosol)
   Genes: ag:AAK26512

2. hydroxylaminobenzene:NADP+ oxidoreductase (rxn32220_c), EC 1.7.1.-
   NADPH + H+ + Nitrosobenzene ⇌ N-Hydroxyarylamine + NADP  (cytosol)
   Genes: ag:AAK26512

3. Acylamide aminohydrolase (rxn03869_c), EC 3.5.1.4
   Benzamide + H2O → Benzoate + NH3  (cytosol)
   Genes: lagg:B0E33_10030 or vei:Veis_0353